# Cardiolipin Biosynthesis CL(12:0/13:0/14:0/a-17:0) (SMP0189498)

Organism: Homo sapiens
Category: Metabolite Pathway / Metabolic

## Summary
Cardiolipin (CL) is an important component of the inner mitochondrial membrane where it constitutes about 20% of the total lipid composition. It is essential for the optimal function of numerous enzymes that are involved in mitochondrial energy metabolism (Wikipedia). Cardiolipin biosynthesis occurs mainly in the mitochondria, but there also exists an alternative synthesis route for CDP-diacylglycerol that takes place in the endoplasmic reticulum. This second route may supplement this pathway. All membrane-localized enzymes are coloured dark green in the image. First, dihydroxyacetone phosphate (or glycerone phosphate) from glycolysis is used by the cytosolic enzyme glycerol-3-phosphate dehydrogenase [NAD(+)] to synthesize sn-glycerol 3-phosphate. Second, the mitochondrial outer membrane enzyme glycerol-3-phosphate acyltransferase esterifies an acyl-group to the sn-1 position of sn-glycerol 3-phosphate to form 1-acyl-sn-glycerol 3-phosphate (lysophosphatidic acid or LPA). Third, the enzyme 1-acyl-sn-glycerol-3-phosphate acyltransferase converts LPA into phosphatidic acid (PA or 1,2-diacyl-sn-glycerol 3-phosphate) by esterifying an acyl-group to the sn-2 position of the glycerol backbone. PA is then transferred to the inner mitochondrial membrane to continue cardiolipin synthesis. Fourth, magnesium-dependent phosphatidate cytidylyltransferase catalyzes the conversion of PA into CDP-diacylglycerol. Fifth, CDP-diacylglycerol--glycerol-3-phosphate 3-phosphatidyltransferase synthesizes phosphatidylglycerophosphate (PGP). Sixth, phosphatidylglycerophosphatase and protein-tyrosine phosphatase dephosphorylates PGP to form phosphatidylglycerol (PG). Last, cardiolipin synthase catalyzes the synthesis of cardiolipin by transferring a phosphatidyl group from a second CDP-diacylglycerol to PG. It requires a divalent metal cation cofactor.

## Reactions among these elements
1. Dihydroxyacetone phosphate + NADH => Glycerol 3-phosphate + NAD; enzyme: Glycerol-3-phosphate dehydrogenase [NAD(+)], cytoplasmic (GPD1)
2. Lauroyl-CoA + Glycerol 3-phosphate => Coenzyme A + LysoPA(12:0/0:0); enzyme: Glycerol-3-phosphate acyltransferase (GPAM), glycerol-3-phosphate acyltransferase

## Proteins
Glycerol-3-phosphate dehydrogenase [NAD(+)], cytoplasmic (GPD1, P21695); 1-Acyl-sn-glycerol-3-phosphate acyltransferase epsilon (AGPAT5, Q9NUQ2); Phosphatidate cytidylyltransferase 2 (CDS2, O95674); CDP-diacylglycerol--glycerol-3-phosphate 3-phosphatidyltransferase, mitochondrial (PGS1, Q32NB8); Phosphatidylglycerophosphatase and protein-tyrosine phosphatase 1 (PTPMT1, Q8WUK0); Cardiolipin synthase (CRLS1, Q9UJA2); Glycerol-3-phosphate acyltransferase

## Genes in the diagram
GPAM

## Metabolites
Coenzyme A; Cytidine monophosphate; Cytidine triphosphate; Dihydroxyacetone phosphate; Glycerol 3-phosphate; Hydrogen Ion; Lauroyl-CoA; LysoPA(12:0/0:0); NAD; NADH; PG(16:0/16:0); Phosphate; Pyrophosphate; Tridecanoyl-CoA; Water

## References
PMID 16678169, PMID 21173190, PMID 22409430, PMID 18238778, PMID 24549054, PMID 7772607, PMID 14702039, PMID 17974005